SRR9222398.asm1 (Gibbons-Lab/2021_microbiome_course_data): Alanine and Aspartate Metabolism
Organism: an organism or community that the file does not name
7 reactions and 12 genes.
The model file names no subsystems; reactions are grouped by the subsystem or pathway that their identifiers have in BiGG, VMH, KEGG or MetaCyc, so a group may be only a fragment of its pathway.

1. Alanine racemase (ALAR), EC 5.1.1.1
   L-Alanine <=> D-Alanine  (cytosol)
   Genes: k141_115_6 or k141_22_2 or k141_26_12 or k141_46_1
   Rhea 20249, 20250; KEGG R00401; MetaNetX MNXR95693

2. L-alanine transaminase (ALATA_L), EC 2.6.1.2
   2-Oxoglutarate + L-Alanine <=> L-Glutamate + Pyruvate  (cytosol)
   Genes: k141_151_90 or k141_24_53 or k141_88_5
   Rhea 19453, 19454; KEGG R00258; MetaNetX MNXR95698

3. Aspartate transaminase (ASPTA), EC 2.6.1.1
   2-Oxoglutarate + L-Aspartate <=> L-Glutamate + Oxaloacetate  (cytosol)
   Genes: k141_67_34 or k141_88_5
   Rhea 21824, 21825; KEGG R00355; MetaNetX MNXR96079

4. L-asparaginase (ASNNpp), EC 3.5.1.1, 3.5.1.38, 3.5.5.4
   L-Asparagine + H2O => L-Aspartate + Ammonium  (periplasm)
   Genes: k141_36_12
   Rhea 21016, 21017; KEGG R00485; MetaNetX MNXR96056

5. L-asparaginase (ASNN), EC 3.5.1.1, 3.5.1.38, 3.5.5.4
   L-Asparagine + H2O => L-Aspartate + Ammonium  (cytosol)
   Genes: k141_150_91 or k141_26_13 or k141_36_12
   Rhea 21016, 21017; KEGG R00485; MetaNetX MNXR96056

6. Asparagine synthase (glutamine-hydrolysing) (ASNS1), EC 6.3.5.4
   L-Aspartate + ATP + L-Glutamine + H2O => AMP + L-Asparagine + L-Glutamate + H+ + Diphosphate  (cytosol)
   Genes: k141_150_91 or k141_26_13
   Rhea 12228, 12229; KEGG R00578; MetaNetX MNXR96059

7. Asparagine synthetase (ASNS2), EC 6.3.1.1, 6.3.5.4
   L-Aspartate + ATP + Ammonium => AMP + L-Asparagine + H+ + Diphosphate  (cytosol)
   Genes: k141_24_79
   Rhea 11372, 11373; KEGG R00483; MetaNetX MNXR96060